One subsystem of 333849.47 (emmamglass/PATHGENN), a genome-scale metabolic model of Enterococcus faecium DO: 20 reactions and 23 genes.
The model file names no subsystems; reactions are grouped by the subsystem or pathway that their identifiers have in BiGG, VMH, KEGG or MetaCyc, so a group may be only a fragment of its pathway.
Identifiers like lpl:lp_3556 are KEGG genes, often of other species, which seem to stand in for this genome's matching genes.

reaction | equation | compartment | EC | gene rule | PMID
ATP:D-ribulose 5-phosphotransferase | alpha-D-Ribulose + ATP ⇌ ADP + H+ + D-Ribulose5-phosphate | cytosol | 2.7.1.16 | lpl:lp_3556 | -
D-xylose:NADP+ 1-oxidoreductase | beta-D-Xylose + NADP ⇌ D-Xylonolactone + NADPH + H+ | cytosol | 1.1.1.179 | pkb:B4V02_20495 | -
Xylulokinase | D-Lyxulose + ATP ⇌ ADP + H+ + D-Xylulose5-phosphate | cytosol | 2.7.1.17 | ssus:NJAUSS_1272 | -
L-ribulose-5-phosphate 4-epimerase | L-ribulose-5-phosphate ⇌ D-Xylulose5-phosphate | cytosol | 5.1.3.4 | efc:EFAU004_01267 or efc:EFAU004_02340 | -
3-dehydro-L-gulonate-6-phosphate carboxy-lyase | 3-keto-L-gulonate-6-phosphate + H+ → L-Xylulose 5-phosphate + CO2 | cytosol | 4.1.1.85 | efc:EFAU004_01269 | -
Ribulose Phosphate 3 Epimerase | L-ribulose-5-phosphate ⇌ L-Xylulose 5-phosphate | cytosol | 5.-.-.-, 5.1.3.1, 5.1.3.22 | efc:EFAU004_02550 or efc:EFAU004_01268 or ssil:SOLI23_06880 | -
D-mannonate hydro-lyase | D-Mannonate → H2O + 2-keto-3-deoxygluconate | cytosol | 4.2.1.8 | efu:HMPREF0351_11448 or efc:EFAU004_01494 | -
2-Dehydro-3-deoxy-D-gluconate:NAD+ 5-oxidoreductase | NAD + 2-keto-3-deoxygluconate ⇌ 2,5-Diketo-3-deoxy-D-gluconate + NADH + H+ | cytosol | 1.1.1.125, 1.1.1.127 | txy:Thexy_2035 | -
5-Dehydro-4-deoxy-D-glucuronate ketol-isomerase | 5-Dehydro-4-deoxy-D-glucuronate ⇌ 2,5-Diketo-3-deoxy-D-gluconate | cytosol | 5.3.1.17 | efc:EFAU004_00255 | -
D-glucuronate aldose-ketose-isomerase | beta-D-Glucuronic acid ⇌ D-Fructuronate | cytosol | 5.3.1.12 | efc:EFAU004_02548 | -
D-Mannonate:NAD+ 5-oxidoreductase | D-Mannonate + NAD ⇌ NADH + H+ + D-Fructuronate | cytosol | 1.1.1.57 | efc:EFAU004_00877 | -
D-Galacturonate aldose-ketose-isomerase | galacturonate ⇌ D-Tagaturonate | cytosol | 5.3.1.12 | efc:EFAU004_02548 | -
D-Altronate:NAD+ 3-oxidoreductase | D-Altronate + NAD ⇌ NADH + H+ + D-Tagaturonate | cytosol | 1.1.1.58 | efc:EFAU004_02546 | -
GALU | Glucose-1-phosphate + UTP ⇌ PPi + UDP-glucose | cytosol | 2.7.7.9 | efc:EFAU004_02252 or efc:EFAU004_02021 | -
L-Arabinose aldose-ketose-isomerase | alpha-L-Arabinose ⇌ L-Ribulose | cytosol | 5.3.1.4 | efc:EFAU004_02339 | -
ATP:L-ribulose 5-phosphotransferase | L-Ribulose + ATP ⇌ L-ribulose-5-phosphate + ADP + H+ | cytosol | 2.7.1.16 | lpl:lp_3556 | -
D-Lyxose aldose-ketose-isomerase | D-Lyxulose ⇌ alpha-D-Lyxose | cytosol | 5.3.1.15 | eth:CK496_02130 | -
Atp:L-Xylulose 1-Phosphotransferase | L-Lyxulose + ATP ⇌ ADP + H+ + L-Xylulose 1-phosphate | cytosol | 2.7.1.5 | efc:EFAU004_00247 | -
L-Xylulose 1-Phosphate Glycolaldehyde-Lyase (Glycerone-Phosphate-Forming) | L-Xylulose 1-phosphate ⇌ Glycolaldehyde + Glycerone-phosphate | cytosol | 4.1.2.19 | efc:EFAU004_00249 | -
D-Altronate Hydro-Lyase (2-Dehydro-3-Deoxy-D-Gluconate-Forming) | D-Altronate → H2O + 2-keto-3-deoxygluconate | cytosol | 4.2.1.7 | efc:EFAU004_02547 | -

Genes: lpl:lp_3556, pkb:B4V02_20495, ssus:NJAUSS_1272, efc:EFAU004_01269, efc:EFAU004_02550, efc:EFAU004_01268, ssil:SOLI23_06880, efc:EFAU004_00249, efu:HMPREF0351_11448, efc:EFAU004_01494, efc:EFAU004_02548, efc:EFAU004_02252, efc:EFAU004_02021, efc:EFAU004_02546, efc:EFAU004_02339, eth:CK496_02130, txy:Thexy_2035, efc:EFAU004_01267, efc:EFAU004_02340, efc:EFAU004_00247, efc:EFAU004_02547, efc:EFAU004_00255, efc:EFAU004_00877

Subsystem: Pentose and glucuronate interconversions